28091.9 (emmamglass/ProbioticsAndWomensHealth): Tyrosine metabolism
Organism: Neisseria weaveri
9 reactions and 10 genes.
The model file names no subsystems; reactions are grouped by the subsystem or pathway that their identifiers have in BiGG, VMH, KEGG or MetaCyc, so a group may be only a fragment of its pathway.
The model names genes by KEGG entries, such as pca:Pcar_2506. These are probably homologs, not this organism's own genes.

1. 3,4-Dihydroxyphenylglycolaldehyde Reductase, EC 1.1.1.1
   3,4-Dihydroxymandelaldehyde + NADH + H+ <=> 3,4-Dihydroxyphenylethyleneglycol + NAD  (cytosol)
   Genes: pca:Pcar_2506 or std:SPPN_10495 or nwe:SAMEA3174300_1246 or nwe:SAMEA3174300_1348

2. 3-Maleylpyruvate cis-trans-isomerase, EC 5.2.1.2, 5.2.1.4
   Maleylpyruvate <=> 3-Fumarylpyruvate  (cytosol)
   Genes: bhz:ACR54_01361

3. 3-Fumarylpyruvate Fumarylhydrolase, EC 3.7.1.-, 3.7.1.20, 3.7.1.5
   3-Fumarylpyruvate + H2O => Pyruvate + H+ + Fumarate  (cytosol)
   Genes: amah:DLM_2472

4. rxn02883, EC 4.2.1.-
   2-Oxohept-3-enedioate + H2O <=> 2,4-Dihydroxyhept-2-enedioate  (cytosol)
   Genes: bpt:Bpet2634

5. 2,4-dihydroxyhept-2-enedioate hydro-lyase, EC 4.2.1.-
   2-Hydroxyhepta-2,4-dienedioate + H2O <=> 2,4-Dihydroxyhept-2-enedioate  (cytosol)
   Genes: bpt:Bpet2634

6. 4-Fumarylacetoacetate fumarylhydrola, EC 3.7.1.2
   Fumarylacetoacetate + H2O => H+ + Fumarate + Acetoacetate  (cytosol)
   Genes: nwe:SAMEA3174300_0907

7. 3,4-Dihydroxy-L-Phenylalanine:Oxygen 4,5-Oxidoreductase (Recyclizing), EC 1.13.11.-, 1.13.11.29
   L-Dopa + O2 => 4-(L-Alanin-3-yl)-2-hydroxy-cis,cis-muconate 6-semialdehyde + H+  (cytosol)
   Genes: nzo:SAMEA4504057_1529

8. 3-Hydroxyphenylacetate,NADH:oxygen oxidoreductase (3-hydroxylating), EC 1.14.13.3, 1.14.14.9
   3-Hydroxyphenylacetate + NADH + O2 + H+ => Homoprotocatechuate + H2O + NAD  (cytosol)
   Genes: nwe:SAMEA3174300_1574

9. 4-hydroxyphenylacetate,NADH:oxygen oxidoreductase (3-hydroxylating), EC 1.14.13.3, 1.14.14.9
   4-Hydroxyphenylacetate + NADH + O2 + H+ => Homoprotocatechuate + H2O + NAD  (cytosol)
   Genes: nwe:SAMEA3174300_1574

Genes: pca:Pcar_2506, std:SPPN_10495, nwe:SAMEA3174300_1246, nwe:SAMEA3174300_1348, bhz:ACR54_01361, amah:DLM_2472, bpt:Bpet2634, nwe:SAMEA3174300_0907, nzo:SAMEA4504057_1529, nwe:SAMEA3174300_1574